Arginine and proline metabolism in Sorangium cellulosum So ce56
Subsystem of KBase model GCF_000067165.1, a genome-scale metabolic model of Sorangium cellulosum So ce56. It holds 24 reactions and 30 genes.
The model file names no subsystems; reactions are grouped by the subsystem or pathway that their identifiers have in BiGG, VMH, KEGG or MetaCyc, so a group may be only a fragment of its pathway.

1. N2-succinyl-L-ornithine:2-oxoglutarate 5-aminotransferase, EC 2.6.1.13, 2.6.1.81
   2-Oxoglutarate + N2-Succinyl-L-ornithine <-> L-Glutamate + N-Succinyl-L-glutamate 5-semialdehyde  (cytosol)
   Genes: SCE_RS00025

2. ATP:L-glutamate 5-phosphotransferase, EC 2.7.2.11
   ATP + L-Glutamate <-> ADP + L-Glutamyl 5-phosphate  (cytosol)
   Genes: SCE_RS42695

3. L-glutamate-5-semialdehyde:NADP+ 5-oxidoreductase (phosphorylating), EC 1.2.1.41
   NADPH + H+ + L-Glutamyl 5-phosphate -> NADP + Phosphate + L-Glutamate5-semialdehyde  (cytosol)
   Genes: SCE_RS18830

4. L-glutamate 5-semialdehyde dehydratase (spontaneous)
   L-Glutamate5-semialdehyde -> H2O + H+ + 1-Pyrroline-5-carboxylate  (cytosol)

5. L-Proline:NADP+ 5-oxidoreductase, EC 1.5.1.2
   NADP + L-Proline <-> NADPH + 2 H+ + 1-Pyrroline-5-carboxylate  (cytosol)
   Genes: SCE_RS30145

6. L-Proline:NAD+ 5-oxidoreductase, EC 1.5.1.2
   NAD + L-Proline <-> NADH + 2 H+ + 1-Pyrroline-5-carboxylate  (cytosol)
   Genes: SCE_RS30145

7. L-Glutamate 5-semialdehyde:NAD+ oxidoreductase, EC 1.2.1.88, 1.5.1.12
   H2O + NAD + L-Glutamate5-semialdehyde -> NADH + L-Glutamate + 2 H+  (cytosol)
   Genes: SCE_RS22875

8. Acetyl-CoA:L-glutamate N-acetyltransferase, EC 2.3.1.1
   Acetyl-CoA + L-Glutamate -> CoA + H+ + N-Acetyl-L-glutamate  (cytosol)
   Genes: SCE_RS14680

9. N2-Acetyl-L-ornithine:L-glutamate N-acetyltransferase, EC 2.3.1.35
   L-Glutamate + N-Acetylornithine <-> Ornithine + N-Acetyl-L-glutamate  (cytosol)
   Genes: SCE_RS14680

10. L-ornithine carboxy-lyase (putrescine-forming), EC 4.1.1.17
   Ornithine + H+ -> CO2 + Putrescine  (cytosol)
   Genes: SCE_RS00435

11. L-ornithine ammonia-lyase (cyclizing; L-proline-forming), EC 4.3.1.12
   Ornithine <-> NH3 + L-Proline  (cytosol)
   Genes: SCE_RS12240

12. L-Proline,2-oxoglutarate:oxygen oxidoreductase (4-hydroxylating), EC 1.14.11.2, 1.14.11.57
   O2 + 2-Oxoglutarate + L-Proline -> CO2 + Succinate + trans-4-Hydroxy-L-proline  (cytosol)
   Genes: SCE_RS19860

13. Carbamoyl-phosphate:L-ornithine carbamoyltransferase, EC 2.1.3.3
   Ornithine + Carbamoylphosphate -> Phosphate + H+ + Citrulline  (cytosol)
   Genes: SCE_RS36685

14. ATP:N-acetyl-L-glutamate 5-phosphotransferase, EC 2.7.2.8
   ATP + N-Acetyl-L-glutamate <-> ADP + n-acetylglutamyl-phosphate  (cytosol)
   Genes: SCE_RS00375 and SCE_RS01790

15. N-acetyl-L-glutamate-5-semialdehyde:NADP+ 5-oxidoreductase (phosphrylating), EC 1.2.1.38
   NADPH + H+ + n-acetylglutamyl-phosphate -> NADP + Phosphate + 2-Acetamido-5-oxopentanoate  (cytosol)
   Genes: SCE_RS25485

16. N-succinyl-L-glutamate 5-semialdehyde:NAD+ oxidoreductase, EC 1.2.1.-, 1.2.1.71
   H2O + NAD + N-Succinyl-L-glutamate 5-semialdehyde -> NADH + 2 H+ + N-Succinyl-L-glutamate  (cytosol)
   Genes: SCE_RS03540

17. 4-Guanidinobutanamide amidohydrolase, EC 3.5.1.4
   H2O + 4-Guanidinobutanamide -> NH3 + 4-Guanidinobutanoate  (cytosol)
   Genes: SCE_RS46860 and SCE_RS22855

18. L-arginine carboxy-lyase (agmatine-forming), EC 4.1.1.19
   L-Arginine + H+ -> CO2 + Agmatine  (cytosol)
   Genes: SCE_RS12565 or (SCE_RS00435 and SCE_RS23465)

19. Agmatine amidinohydrolase, EC 3.5.3.11
   H2O + Agmatine -> Urea + Putrescine  (cytosol)
   Genes: SCE_RS46855 and SCE_RS22585 and SCE_RS00225

20. succinyl-CoA:L-arginine N2-succinyltransferase, EC 2.3.1.109
   L-Arginine + Succinyl-CoA -> CoA + H+ + N2-Succinyl-L-arginine  (cytosol)
   Genes: SCE_RS08440

21. carbamoyl-phosphate:N2-acetyl-L-ornithine carbamoyltransferase, EC 2.1.3.9
   Carbamoylphosphate + N-Acetylornithine -> Phosphate + H+ + N-Acetyl-L-citrulline  (cytosol)
   Genes: SCE_RS00380

22. 4-Aminobutyraldehyde:NAD+ oxidoreductase, EC 1.2.1.3
   H2O + NADP + 4-Aminobutanal -> NADPH + 2 H+ + GABA  (cytosol)
   Genes: SCE_RS25695 and SCE_RS28030 and SCE_RS33205 and SCE_RS15325 and SCE_RS25690 and SCE_RS11110

23. 4-aminobutanal:NAD+ 1-oxidoreductase, EC 1.2.1.-, 1.2.1.19, 1.2.1.3
   H2O + NAD + 4-Aminobutanal -> NADH + 2 H+ + GABA  (cytosol)
   Genes: SCE_RS25695 and SCE_RS28030 and SCE_RS33205 and SCE_RS15325 and SCE_RS25690 and SCE_RS11110

24. L-Arginine,NADPH:oxygen oxidoreductase (N-(omega)-hydroxyarginine-forming), EC 1.14.13.39
   NADPH + O2 + L-Arginine + H+ -> H2O + NADP + N-(omega)-Hydroxyarginine  (cytosol)
   Genes: SCE_RS50505

Genes: SCE_RS00025, SCE_RS42695, SCE_RS14680, SCE_RS00435, SCE_RS12240, SCE_RS46860, SCE_RS22855, SCE_RS12565, SCE_RS23465, SCE_RS08440, SCE_RS00375, SCE_RS01790, SCE_RS30145, SCE_RS00380, SCE_RS03540, SCE_RS46855, SCE_RS22585, SCE_RS00225, SCE_RS25695, SCE_RS28030, SCE_RS33205, SCE_RS15325, SCE_RS25690, SCE_RS11110, SCE_RS19860, SCE_RS18830, SCE_RS25485, SCE_RS22875, SCE_RS36685, SCE_RS50505